Folate biosynthesis in an organism or community that the file does not name
Subsystem of Aliivibrio_sp_A13_bc59_testmultiplegenomes (TheMEMOLab/SalmonMicrobialGenomeAtlas_SMGA), a genome-scale metabolic model of an organism or community that the file does not name. It holds 14 reactions and 14 genes.
The model file names no subsystems; reactions are grouped by the subsystem or pathway that their identifiers have in BiGG, VMH, KEGG or MetaCyc, so a group may be only a fragment of its pathway.

reaction | equation | compartment | EC | gene rule | PMID
R_rxn00302: GTP 8 9 hydrolase | H2O + GTP -> Formamidopyrimidine nucleoside triphosphate | cytosol | 3.5.4.16 | Aliivibrio_sp._A13_bc59__testmultiplegenomes.RAST.CDS.1339 | -
R_rxn03419: formamidopyrimidine nucleoside triphosphate amidohydrolase | H2O + Formamidopyrimidine nucleoside triphosphate <-> H+ + Formate + 2,5-Diaminopyrimidine nucleoside triphosphate | cytosol | 3.5.4.16 | Aliivibrio_sp._A13_bc59__testmultiplegenomes.RAST.CDS.1339 | -
R_rxn03421: 2 5 Diaminopyrimidine nucleoside triphosphate mutase | 2,5-Diaminopyrimidine nucleoside triphosphate <-> 2,5-Diamino-6-(5-triphosphoryl-3,4-trihydroxy-2-oxopentyl)- amino-4-oxopyrimidine | cytosol | 3.5.4.16 | Aliivibrio_sp._A13_bc59__testmultiplegenomes.RAST.CDS.1339 | -
R_rxn03174: 2 Amino 4 hydroxy 6 erythro 1 2 3 trihydroxypropyl dihydropteridine triphosphate hydrolase | 2,5-Diamino-6-(5-triphosphoryl-3,4-trihydroxy-2-oxopentyl)- amino-4-oxopyrimidine -> H2O + 2-Amino-4-hydroxy-6-(erythro-1,2,3-trihydroxypropyl)dihydropteridine triphosphate | cytosol | 3.5.4.16 | Aliivibrio_sp._A13_bc59__testmultiplegenomes.RAST.CDS.390 or Aliivibrio_sp._A13_bc59__testmultiplegenomes.RAST.CDS.1339 | -
R_rxn03167: 2 Amino 4 hydroxy 6 erythro 1 2 3 trihydroxypropyl dihydropteridine triphosphate phosphohydrolase alkaline optimum | 3 H2O + 2-Amino-4-hydroxy-6-(erythro-1,2,3-trihydroxypropyl)dihydropteridine triphosphate -> 3 H+ + 3 Phosphate + Dihydroneopterin | cytosol | 3.1.3.1 | Aliivibrio_sp._A13_bc59__testmultiplegenomes.RAST.CDS.674 or Aliivibrio_sp._A13_bc59__testmultiplegenomes.RAST.CDS.1069 | -
R_rxn02504: 2 amino 4 hydroxy 6 D erythro 1 2 3 trihydroxypropyl 7 8 dihydropteridine glycolaldehyde lyase | Dihydroneopterin <-> 6-hydroxymethyl dihydropterin + Glycolaldehyde | cytosol | 4.1.2.25 | Aliivibrio_sp._A13_bc59__testmultiplegenomes.RAST.CDS.1987 | -
R_rxn02200: 2 amino 4 hydroxy 6 hydroxymethyl 7 8 dihydropteridine 4 aminobenzoate 2 amino 4 hydroxydihydropteridine 6 methenyltransferase | 4-Aminobenzoate + 6-hydroxymethyl dihydropterin <-> H2O + Dihydropteroate | cytosol | 2.5.1.15 | Aliivibrio_sp._A13_bc59__testmultiplegenomes.RAST.CDS.39 or (Aliivibrio_sp._A13_bc59__testmultiplegenomes.RAST.CDS.1986 or Aliivibrio_sp._A13_bc59__testmultiplegenomes.RAST.CDS.2730) | -
R_rxn01603: 7 8 dihydropteroate L glutamate ligase ADP forming | ATP + L-Glutamate + Dihydropteroate -> H+ + ADP + Phosphate + 7,8-Dihydrofolate | cytosol | 6.3.2.12, 6.3.2.17 | Aliivibrio_sp._A13_bc59__testmultiplegenomes.RAST.CDS.1430 and Aliivibrio_sp._A13_bc59__testmultiplegenomes.RAST.CDS.1430 | -
R_rxn02503: ATP 2 amino 4 hydroxy 6 hydroxymethyl 7 8 dihydropteridine 6 pyrophosphotransferase | ATP + 6-hydroxymethyl dihydropterin -> H+ + AMP + 6-hydroxymethyl-dihydropterin pyrophosphate | cytosol | 2.7.6.3 | Aliivibrio_sp._A13_bc59__testmultiplegenomes.RAST.CDS.2730 or Aliivibrio_sp._A13_bc59__testmultiplegenomes.RAST.CDS.1986 | -
R_rxn02201: 2 amino 4 hydroxy 6 hydroxymethyl 7 8 dihydropteridine diphosphate 4 aminobenzoate 2 amino 4 hydroxydihydropteridine 6 methenyltransferase | 4-Aminobenzoate + 6-hydroxymethyl-dihydropterin pyrophosphate -> H+ + Diphosphate + Dihydropteroate | cytosol | 2.5.1.15 | Aliivibrio_sp._A13_bc59__testmultiplegenomes.RAST.CDS.39 or (Aliivibrio_sp._A13_bc59__testmultiplegenomes.RAST.CDS.1986 or Aliivibrio_sp._A13_bc59__testmultiplegenomes.RAST.CDS.2730) | -
R_rxn01257: chorismate L glutamine aminotransferase | L-Glutamine + Chorismate <-> L-Glutamate + 4-amino-4-deoxychorismate | cytosol | 2.6.1.85 | Aliivibrio_sp._A13_bc59__testmultiplegenomes.RAST.CDS.2028 or Aliivibrio_sp._A13_bc59__testmultiplegenomes.RAST.CDS.764 | -
R_rxn03841: 4 amino 4 deoxychorismate pyruvate lyase | 4-amino-4-deoxychorismate -> H+ + Pyruvate + 4-Aminobenzoate | cytosol | 4.1.3.38 | Aliivibrio_sp._A13_bc59__testmultiplegenomes.RAST.CDS.1472 | -
R_rxn01313: 5 6 7 8 tetrahydrobiopterin NAD plus oxidoreductase | H+ + NADH + 6,7-Dihydrobiopterin <-> NAD+ + Tetrahydrobiopterin | cytosol | 1.5.1.34, 1.6.99.7 | Aliivibrio_sp._A13_bc59__testmultiplegenomes.RAST.CDS.3824 or Aliivibrio_sp._A13_bc59__testmultiplegenomes.RAST.CDS.3131 | -
R_rxn01314: 5 6 7 8 tetrahydrobiopterin NADP plus oxidoreductase | H+ + NADPH + 6,7-Dihydrobiopterin <-> NADP+ + Tetrahydrobiopterin | cytosol | 1.5.1.34 | Aliivibrio_sp._A13_bc59__testmultiplegenomes.RAST.CDS.3824 or Aliivibrio_sp._A13_bc59__testmultiplegenomes.RAST.CDS.3131 | -